Pathway: Vitamin B6 metabolism - Methanococcus maripaludis KA1
KEGG pathway mmak00750
Organism: Methanococcus maripaludis KA1 (Prokaryotes > Archaea > Methanobacteriota > Methanococcus)
The steps and any description are KEGG's general ones. This genome's genes are matched to them by orthology.
Class: Metabolism > Metabolism of cofactors and vitamins

## Reactions
  D-Ribose 5-phosphate + D-Glyceraldehyde 3-phosphate + L-Glutamine => Pyridoxal phosphate. D-Ribose 5-phosphate + D-Glyceraldehyde 3-phosphate + L-Glutamine <=> Pyridoxal phosphate + L-Glutamate + 3 H2O + Orthophosphate (R10089, EC 4.3.3.6). Catalysed by pyridoxal 5'-phosphate synthase pdxS subunit: MMKA1_01080; pyridoxal 5'-phosphate synthase pdxT subunit: pdxT (MMKA1_18880).
  O-Phospho-4-hydroxy-L-threonine => 4-Hydroxy-L-threonine. O-Phospho-4-hydroxy-L-threonine + H2O <=> 4-Hydroxy-L-threonine + Orthophosphate (R05086, EC 4.2.3.1). Catalysed by threonine synthase: thrC (MMKA1_01400).

## Modules complete in this genome
  Pyridoxal phosphate biosynthesis, R5P + glyceraldehyde-3P + glutamine => pyridoxal-P (M00916)
